Genome-scale model of Yarrowia lipolytica W29 (yhong075-sketch/iyali26_gem): Sulfur metabolism
Organism: Yarrowia lipolytica
7 reactions and 8 genes.

- ATP + sulphate -> diphosphate + 5'-adenylyl sulfate in the cytoplasm. sulfate adenylyltransferase (EC 2.7.7.4), encoded by COBRAProtein634 [YALI1B10813g].
- ATP + 5'-adenylyl sulfate -> ADP + 3'-phospho-5'-adenylyl sulfate in the cytoplasm. adenylyl-sulfate kinase (EC 2.7.1.25), encoded by COBRAProtein116 [YALI1E00760g].
- 3'-phospho-5'-adenylyl sulfate + TRX1 -> 2 H+_p+1 + adenosine 3',5'-bismonophosphate + TRX1-disulphide + sulphite in the cytoplasm. phosphoadenylyl-sulfate reductase (thioredoxin) (EC 1.8.4.8), encoded by YALI1_F02309g [YALI1F02309g] and YALI1_B10635g [YALI1B10635g].
- H2O + adenosine 3',5'-bismonophosphate + 4 H+_p+1 -> phosphate + AMP in the cytoplasm. 3',5'-bisphosphate nucleotidase (EC 3.1.3.7), encoded by YALI1_F35109g [YALI1F35109g].
- 2 H+_p+1 + 3 NADPH + sulphite -> 3 H2O + 3 NADP(+)_C21H28N7O17P3 + hydrogen sulfide in the cytoplasm. sulfite reductase (NADPH2) (EC 1.8.1.2), encoded by YALI1_D14058g [YALI1D14058g] and YALI1_E19603g [YALI1E19603g].
- H2O + 3'-phospho-5'-adenylyl sulfate -> phosphate + 5'-adenylyl sulfate in the cytoplasm. 3'-Phospho-5'-adenylyl sulfate 3'-phosphohydrolase (EC 3.1.3.7), encoded by YALI1_F35109g [YALI1F35109g].
- ADP + sulphate -> phosphate + 5'-adenylyl sulfate in the cytoplasm. sulfate adenylyltransferase (ADP) (EC 2.7.7.5), encoded by YALI1_F37916g [YALI1F37916g].

Genes: YALI1_F35109g, COBRAProtein116, YALI1_F02309g, YALI1_B10635g, COBRAProtein634, YALI1_F37916g, YALI1_D14058g, YALI1_E19603g